iCT646 (ModelSEED/ModelSEEDDatabase): Thiamine Metabolism
Organism: an organism or community that the file does not name
14 reactions and 4 genes.

1. 4-amino-5-hydroxymethyl-2-methylpyrimidine synthetase
   2 H+ + 5-amino-1-(5-phospho-D-ribosyl)imidazole → Phosphate + 4-Amino-5-hydroxymethyl-2-methylpyrimidine + Glycolaldehyde  (cytoplasm)

2. hydroxymethylpyrimidine kinase (ATP), EC 2.7.1.49
   ATP + 4-Amino-5-hydroxymethyl-2-methylpyrimidine → H+ + ADP + 4-Amino-2-methyl-5-phosphomethylpyrimidine  (cytoplasm)
   Genes: CTRG_01185

3. phosphomethylpyrimidine kinase, EC 2.7.1.49
   ATP + 4-Amino-2-methyl-5-phosphomethylpyrimidine → ADP + 2-Methyl-4-amino-5-hydroxymethylpyrimidine diphosphate  (cytoplasm)
   Genes: CTRG_01185

4. thiamine-phosphate diphosphorylase, EC 2.7.1.50
   H+ + 4-Methyl-5-(2-phosphoethyl)-thiazole + 2-Methyl-4-amino-5-hydroxymethylpyrimidine diphosphate → Diphosphate + Thiamin monophosphate  (cytoplasm)
   Genes: CTRG_02560

5. thiamin phosphatase, EC 3.1.3.2
   H2O + Thiamin monophosphate → Phosphate + Thiamin  (cytoplasm)

6. thiamine diphosphokinase, EC 2.7.6.2
   ATP + Thiamin → H+ + AMP + Thiamine diphosphate  (cytoplasm)
   Genes: CTRG_03190

7. thiamine-diphosphate kinase, EC 2.7.6.2
   ATP + Thiamine diphosphate → ADP + Thiamin triphosphate  (cytoplasm)
   Genes: CTRG_03190

8. thiamine-phosphate kinase
   ATP + Thiamin monophosphate ⇌ ADP + Thiamine diphosphate  (cytoplasm)

9. thiaminase, EC 3.5.99.2
   H2O + Thiamin → H+ + 4-Amino-5-hydroxymethyl-2-methylpyrimidine + 4-Methyl-5-(2-hydroxyethyl)-thiazole  (cytoplasm)

10. hydroxyethylthiazole kinase, EC 2.7.1.50
   ATP + 4-Methyl-5-(2-hydroxyethyl)-thiazole → H+ + ADP + 4-Methyl-5-(2-phosphoethyl)-thiazole  (cytoplasm)
   Genes: CTRG_02560

11. thiamin diphosphatase, extracellular, EC 3.1.3.2
   2 H2O + Thiamine diphosphate → H+ + 2 Phosphate + Thiamin  (extracellular)
   Genes: CTRG_03175

12. thiamin phosphatase, extracellular, EC 3.1.3.2
   H2O + Thiamin monophosphate → Phosphate + Thiamin  (extracellular)
   Genes: CTRG_03175

13. thiazole phosphate synthesis (xylulose 5-phosphate), yeast-specific
   H+ + Glycine + L-Cysteine + O-Acetyl-L-homoserine + D-Xylulose 5-phosphate → Pyruvate + 3 H2O + CO2 + 4-Aminobutanoate + Acetate + Ammonium + 4-Methyl-5-(2-phosphoethyl)-thiazole  (cytoplasm)

14. thiazole phosphate synthesis (ribose 5-phosphate), yeast-specifc
   H+ + Glycine + alpha-D-Ribose 5-phosphate + L-Cysteine + O-Acetyl-L-homoserine → Pyruvate + 3 H2O + CO2 + 4-Aminobutanoate + Acetate + Ammonium + 4-Methyl-5-(2-phosphoethyl)-thiazole  (cytoplasm)

Genes: CTRG_02560, CTRG_01185, CTRG_03175, CTRG_03190